Sulfur metabolism in an organism or community that the file does not name
Subsystem of outputA (diCenzo-GC/Tn-Core), a genome-scale metabolic model of an organism or community that the file does not name. It holds 3 reactions and 3 genes.
The model file names no subsystems; reactions are grouped by the subsystem or pathway that their identifiers have in BiGG, VMH, KEGG or MetaCyc, so a group may be only a fragment of its pathway.

1. adenosine 3',5'-bisphosphate,sulfite:oxidized-thioredoxin oxidoreductase, EC 1.8.4.8
   trdrd + 3-phosphoadenylylsulfate -> trdox + Sulfite + Adenosine 3-5-bisphosphate  (cytosol)
   Genes: smc00092 and smc00092

2. hydrogen-sulfide:NADP+ oxidoreductase, EC 1.8.1.2, 1.8.2.2
   3 H2O + 3 NADP + H2S <-> 4 H+ + Sulfite + 3 NADPH  (cytosol)
   Genes: smc02124 and unknown gene

3. Sulfite:oxygen oxidoreductase, EC 1.8.3.1
   H2O + Sulfite + O2 <-> H+ + H2O2 + Sulfate  (cytosol)
   Genes: smc04049

Genes: smc00092, smc02124, smc04049